One subsystem of filtered-Reactions.tbl (DriesClose/Validation-PaRMMoSaHN), a genome-scale metabolic model of an organism or community that the file does not name: 13 reactions and 2 genes.

1. Adenosine:phosphate alpha-D-ribosyltransferase, EC 2.4.2.1
   Phosphate + Adenosine <-> Adenine + Ribose 1-phosphate  (cytosol)
   Genes: MAHDIM_05750
   KEGG R01561; MetaNetX MNXR103343

2. Deoxyadenosine:orthophosphate ribosyltransferase, EC 2.4.2.1
   Phosphate + Deoxyadenosine <-> Adenine + deoxyribose-1-phosphate  (cytosol)
   Genes: MAHDIM_05750
   KEGG R02557; MetaNetX MNXR103344

3. Deoxyguanosine:orthophosphate ribosyltransferase, EC 2.4.2.2, 2.4.2.4
   Phosphate + Deoxyguanosine <-> Guanine + deoxyribose-1-phosphate  (cytosol)
   Genes: MAHDIM_05750 or MAHDIM_07850
   KEGG R01969; MetaNetX MNXR103346

4. guanosine:phosphate alpha-D-ribosyltransferase, EC 2.4.2.1
   Phosphate + Guanosine <-> Ribose 1-phosphate + Guanine  (cytosol)
   Genes: MAHDIM_05750
   KEGG R02147; MetaNetX MNXR103345

5. inosine:phosphate alpha-D-ribosyltransferase, EC 2.4.2.1
   Phosphate + Inosine <-> Ribose 1-phosphate + HYXN  (cytosol)
   Genes: MAHDIM_05750
   KEGG R01863; MetaNetX MNXR103347

6. Deoxyinosine:orthophosphate ribosyltransferase, EC 2.4.2.2, 2.4.2.4
   Phosphate + Deoxyinosine <-> HYXN + deoxyribose-1-phosphate  (cytosol)
   Genes: MAHDIM_05750 or MAHDIM_07850
   KEGG R02748; MetaNetX MNXR103348

7. deoxyuridine:orthophosphate 2-deoxy-D-ribosyltransferase, EC 2.4.2.2, 2.4.2.4
   Phosphate + Deoxyuridine <-> Uracil + deoxyribose-1-phosphate  (cytosol)
   Genes: MAHDIM_05750 or MAHDIM_07850
   KEGG R02484; MetaNetX MNXR97818

8. Uridine:phosphate alpha-D-ribosyltransferase, EC 2.4.2.2, 2.4.2.3
   Phosphate + Uridine <-> Uracil + Ribose 1-phosphate  (cytosol)
   Genes: MAHDIM_07850
   KEGG R01876; MetaNetX MNXR103377

9. purine-nucleoside:phosphate ribosyltransferase, EC 2.4.2.1
   Phosphate + Nebularine <-> Ribose 1-phosphate + Purine  (cytosol)
   Genes: MAHDIM_05750
   KEGG R08368; MetaNetX MNXR103350

10. 5-fluorouridine:phosphate alpha-D-ribosyltransferase, EC 2.4.2.2, 2.4.2.3
   Ribose 1-phosphate + 5-FU <-> Phosphate + 5-Fluorouridine  (cytosol)
   Genes: MAHDIM_07850
   KEGG R08229; MetaNetX MNXR111790

11. N-Ribosylnicotinamide:orthophosphate ribosyltransferase, EC 2.4.2.1
   Phosphate + N-Ribosylnicotinamide -> H+ + Ribose 1-phosphate + Nicotinamide  (cytosol)
   Genes: MAHDIM_05750
   KEGG R02294; MetaNetX MNXR103048

12. Nicotinate D-ribonucleoside:orthophosphate ribosyltransferase, EC 2.4.2.1
   Phosphate + Nicotinate D-ribonucleoside -> H+ + Ribose 1-phosphate + Niacin  (cytosol)
   Genes: MAHDIM_05750
   KEGG R02295; MetaNetX MNXR102011

13. Xanthosine:orthophosphate ribosyltransferase, EC 2.4.2.1
   Phosphate + Xanthosine -> Ribose 1-phosphate + XAN  (cytosol)
   Genes: MAHDIM_05750
   KEGG R02297; MetaNetX MNXR103349

Subsystem: nucleoside and nucleotide degradation (archaea)